One subsystem of model_modified (SysBioChalmers/EnzymeConstrained_humanModels), a genome-scale metabolic model of Homo sapiens: 2446 reactions and 523 genes (part 2 of 13).

reaction | equation | compartment | EC | gene rule | PMID
HMR_6187 | glutathionyl-leukotriene C4 [cytosol] + HCO3- [cytosol] + prostaglandin D3 [extracellular] <-> glutathionyl-leukotriene C4 [extracellular] + HCO3- [extracellular] + prostaglandin D3 [cytosol] | several | - | SLCO1B1 | 14579113, 11076396
HMR_6190 | glutathionyl-leukotriene C4 [cytosol] + HCO3- [cytosol] + prostaglandin E1 [extracellular] <-> glutathionyl-leukotriene C4 [extracellular] + HCO3- [extracellular] + prostaglandin E1 [cytosol] | several | - | SLCO1B1 | 14579113, 11076396
HMR_6193 | glutathionyl-leukotriene C4 [cytosol] + HCO3- [cytosol] + prostaglandin E3 [extracellular] <-> glutathionyl-leukotriene C4 [extracellular] + HCO3- [extracellular] + prostaglandin E3 [cytosol] | several | - | SLCO1B1 | 14579113, 11076396
HMR_6196 | glutathionyl-leukotriene C4 [cytosol] + HCO3- [cytosol] + prostaglandin F1alpha [extracellular] <-> glutathionyl-leukotriene C4 [extracellular] + HCO3- [extracellular] + prostaglandin F1alpha [cytosol] | several | - | SLCO1B1 | 14579113, 11076396
HMR_6199 | glutathionyl-leukotriene C4 [cytosol] + HCO3- [cytosol] + prostaglandin F2alpha [extracellular] <-> glutathionyl-leukotriene C4 [extracellular] + HCO3- [extracellular] + prostaglandin F2alpha [cytosol] | several | - | SLCO1B1 | 14579113, 11076396
HMR_6202 | glutathionyl-leukotriene C4 [cytosol] + HCO3- [cytosol] + prostaglandin F2beta [extracellular] <-> glutathionyl-leukotriene C4 [extracellular] + HCO3- [extracellular] + prostaglandin F2beta [cytosol] | several | - | SLCO1B1 | 14579113, 11076396
HMR_6205 | glutathionyl-leukotriene C4 [cytosol] + HCO3- [cytosol] + prostaglandin G2 [extracellular] <-> glutathionyl-leukotriene C4 [extracellular] + HCO3- [extracellular] + prostaglandin G2 [cytosol] | several | - | SLCO1B1 | 14579113, 11076396
HMR_6208 | glutathionyl-leukotriene C4 [cytosol] + HCO3- [cytosol] + prostaglandin H2 [extracellular] <-> glutathionyl-leukotriene C4 [extracellular] + HCO3- [extracellular] + prostaglandin H2 [cytosol] | several | - | SLCO1B1 | 14579113, 11076396
HMR_6211 | glutathionyl-leukotriene C4 [cytosol] + HCO3- [cytosol] + prostaglandin I2 [extracellular] <-> glutathionyl-leukotriene C4 [extracellular] + HCO3- [extracellular] + prostaglandin I2 [cytosol] | several | - | SLCO1B1 | 14579113, 11076396
HMR_6140 | HCO3- [cytosol] + LTD4 [extracellular] + S-glutathionyl-2-4-dinitrobenzene [cytosol] <-> HCO3- [extracellular] + LTD4 [cytosol] + S-glutathionyl-2-4-dinitrobenzene [extracellular] | several | - | SLCO1B1 | 14579113, 11076396
HMR_6141 | HCO3- [cytosol] + LTD4 [extracellular] + S-glutathionyl-ethacrynic acid [cytosol] <-> HCO3- [extracellular] + LTD4 [cytosol] + S-glutathionyl-ethacrynic acid [extracellular] | several | - | SLCO1B1 | 14579113, 11076396
HMR_6146 | HCO3- [cytosol] + S-glutathionyl-2-4-dinitrobenzene [cytosol] + thromboxane B2 [extracellular] <-> HCO3- [extracellular] + S-glutathionyl-2-4-dinitrobenzene [extracellular] + thromboxane B2 [cytosol] | several | - | SLCO1B1 | 14579113, 11076396
HMR_6147 | HCO3- [cytosol] + S-glutathionyl-ethacrynic acid [cytosol] + thromboxane B2 [extracellular] <-> HCO3- [extracellular] + S-glutathionyl-ethacrynic acid [extracellular] + thromboxane B2 [cytosol] | several | - | SLCO1B1 | 14579113, 11076396
HMR_6149 | HCO3- [cytosol] + leukotriene A4 [extracellular] + S-glutathionyl-2-4-dinitrobenzene [cytosol] <-> HCO3- [extracellular] + leukotriene A4 [cytosol] + S-glutathionyl-2-4-dinitrobenzene [extracellular] | several | - | SLCO1B1 | 14579113, 11076396
HMR_6150 | HCO3- [cytosol] + leukotriene A4 [extracellular] + S-glutathionyl-ethacrynic acid [cytosol] <-> HCO3- [extracellular] + leukotriene A4 [cytosol] + S-glutathionyl-ethacrynic acid [extracellular] | several | - | SLCO1B1 | 14579113, 11076396
HMR_6152 | HCO3- [cytosol] + leukotriene B4 [extracellular] + S-glutathionyl-2-4-dinitrobenzene [cytosol] <-> HCO3- [extracellular] + leukotriene B4 [cytosol] + S-glutathionyl-2-4-dinitrobenzene [extracellular] | several | - | SLCO1B1 | 14579113, 11076396
HMR_6153 | HCO3- [cytosol] + leukotriene B4 [extracellular] + S-glutathionyl-ethacrynic acid [cytosol] <-> HCO3- [extracellular] + leukotriene B4 [cytosol] + S-glutathionyl-ethacrynic acid [extracellular] | several | - | SLCO1B1 | 14579113, 11076396
HMR_6155 | HCO3- [cytosol] + leukotriene E4 [extracellular] + S-glutathionyl-2-4-dinitrobenzene [cytosol] <-> HCO3- [extracellular] + leukotriene E4 [cytosol] + S-glutathionyl-2-4-dinitrobenzene [extracellular] | several | - | SLCO1B1 | 14579113, 11076396
HMR_6156 | HCO3- [cytosol] + leukotriene E4 [extracellular] + S-glutathionyl-ethacrynic acid [cytosol] <-> HCO3- [extracellular] + leukotriene E4 [cytosol] + S-glutathionyl-ethacrynic acid [extracellular] | several | - | SLCO1B1 | 14579113, 11076396
HMR_6158 | HCO3- [cytosol] + leukotriene F4 [extracellular] + S-glutathionyl-2-4-dinitrobenzene [cytosol] <-> HCO3- [extracellular] + leukotriene F4 [cytosol] + S-glutathionyl-2-4-dinitrobenzene [extracellular] | several | - | SLCO1B1 | 14579113, 11076396
HMR_6159 | HCO3- [cytosol] + leukotriene F4 [extracellular] + S-glutathionyl-ethacrynic acid [cytosol] <-> HCO3- [extracellular] + leukotriene F4 [cytosol] + S-glutathionyl-ethacrynic acid [extracellular] | several | - | SLCO1B1 | 14579113, 11076396
HMR_6164 | HCO3- [cytosol] + prostaglandin A1 [extracellular] + S-glutathionyl-2-4-dinitrobenzene [cytosol] <-> HCO3- [extracellular] + prostaglandin A1 [cytosol] + S-glutathionyl-2-4-dinitrobenzene [extracellular] | several | - | SLCO1B1 | 14579113, 11076396
HMR_6165 | HCO3- [cytosol] + prostaglandin A1 [extracellular] + S-glutathionyl-ethacrynic acid [cytosol] <-> HCO3- [extracellular] + prostaglandin A1 [cytosol] + S-glutathionyl-ethacrynic acid [extracellular] | several | - | SLCO1B1 | 14579113, 11076396
HMR_6167 | HCO3- [cytosol] + prostaglandin A2 [extracellular] + S-glutathionyl-2-4-dinitrobenzene [cytosol] <-> HCO3- [extracellular] + prostaglandin A2 [cytosol] + S-glutathionyl-2-4-dinitrobenzene [extracellular] | several | - | SLCO1B1 | 14579113, 11076396
HMR_6168 | HCO3- [cytosol] + prostaglandin A2 [extracellular] + S-glutathionyl-ethacrynic acid [cytosol] <-> HCO3- [extracellular] + prostaglandin A2 [cytosol] + S-glutathionyl-ethacrynic acid [extracellular] | several | - | SLCO1B1 | 14579113, 11076396
HMR_6170 | HCO3- [cytosol] + prostaglandin B1 [extracellular] + S-glutathionyl-2-4-dinitrobenzene [cytosol] <-> HCO3- [extracellular] + prostaglandin B1 [cytosol] + S-glutathionyl-2-4-dinitrobenzene [extracellular] | several | - | SLCO1B1 | 14579113, 11076396
HMR_6171 | HCO3- [cytosol] + prostaglandin B1 [extracellular] + S-glutathionyl-ethacrynic acid [cytosol] <-> HCO3- [extracellular] + prostaglandin B1 [cytosol] + S-glutathionyl-ethacrynic acid [extracellular] | several | - | SLCO1B1 | 14579113, 11076396
HMR_6173 | HCO3- [cytosol] + prostaglandin B2 [extracellular] + S-glutathionyl-2-4-dinitrobenzene [cytosol] <-> HCO3- [extracellular] + prostaglandin B2 [cytosol] + S-glutathionyl-2-4-dinitrobenzene [extracellular] | several | - | SLCO1B1 | 14579113, 11076396
HMR_6174 | HCO3- [cytosol] + prostaglandin B2 [extracellular] + S-glutathionyl-ethacrynic acid [cytosol] <-> HCO3- [extracellular] + prostaglandin B2 [cytosol] + S-glutathionyl-ethacrynic acid [extracellular] | several | - | SLCO1B1 | 14579113, 11076396
HMR_6176 | HCO3- [cytosol] + prostaglandin C1 [extracellular] + S-glutathionyl-2-4-dinitrobenzene [cytosol] <-> HCO3- [extracellular] + prostaglandin C1 [cytosol] + S-glutathionyl-2-4-dinitrobenzene [extracellular] | several | - | SLCO1B1 | 14579113, 11076396
HMR_6177 | HCO3- [cytosol] + prostaglandin C1 [extracellular] + S-glutathionyl-ethacrynic acid [cytosol] <-> HCO3- [extracellular] + prostaglandin C1 [cytosol] + S-glutathionyl-ethacrynic acid [extracellular] | several | - | SLCO1B1 | 14579113, 11076396
HMR_6179 | HCO3- [cytosol] + prostaglandin C2 [extracellular] + S-glutathionyl-2-4-dinitrobenzene [cytosol] <-> HCO3- [extracellular] + prostaglandin C2 [cytosol] + S-glutathionyl-2-4-dinitrobenzene [extracellular] | several | - | SLCO1B1 | 14579113, 11076396
HMR_6180 | HCO3- [cytosol] + prostaglandin C2 [extracellular] + S-glutathionyl-ethacrynic acid [cytosol] <-> HCO3- [extracellular] + prostaglandin C2 [cytosol] + S-glutathionyl-ethacrynic acid [extracellular] | several | - | SLCO1B1 | 14579113, 11076396
HMR_6182 | HCO3- [cytosol] + prostaglandin D1 [extracellular] + S-glutathionyl-2-4-dinitrobenzene [cytosol] <-> HCO3- [extracellular] + prostaglandin D1 [cytosol] + S-glutathionyl-2-4-dinitrobenzene [extracellular] | several | - | SLCO1B1 | 14579113, 11076396
HMR_6183 | HCO3- [cytosol] + prostaglandin D1 [extracellular] + S-glutathionyl-ethacrynic acid [cytosol] <-> HCO3- [extracellular] + prostaglandin D1 [cytosol] + S-glutathionyl-ethacrynic acid [extracellular] | several | - | SLCO1B1 | 14579113, 11076396
HMR_6185 | HCO3- [cytosol] + prostaglandin D2 [extracellular] + S-glutathionyl-2-4-dinitrobenzene [cytosol] <-> HCO3- [extracellular] + prostaglandin D2 [cytosol] + S-glutathionyl-2-4-dinitrobenzene [extracellular] | several | - | SLCO1B1 | 14579113, 11076396
HMR_6186 | HCO3- [cytosol] + prostaglandin D2 [extracellular] + S-glutathionyl-ethacrynic acid [cytosol] <-> HCO3- [extracellular] + prostaglandin D2 [cytosol] + S-glutathionyl-ethacrynic acid [extracellular] | several | - | SLCO1B1 | 14579113, 11076396
HMR_6188 | HCO3- [cytosol] + prostaglandin D3 [extracellular] + S-glutathionyl-2-4-dinitrobenzene [cytosol] <-> HCO3- [extracellular] + prostaglandin D3 [cytosol] + S-glutathionyl-2-4-dinitrobenzene [extracellular] | several | - | SLCO1B1 | 14579113, 11076396
HMR_6189 | HCO3- [cytosol] + prostaglandin D3 [extracellular] + S-glutathionyl-ethacrynic acid [cytosol] <-> HCO3- [extracellular] + prostaglandin D3 [cytosol] + S-glutathionyl-ethacrynic acid [extracellular] | several | - | SLCO1B1 | 14579113, 11076396
HMR_6191 | HCO3- [cytosol] + prostaglandin E1 [extracellular] + S-glutathionyl-2-4-dinitrobenzene [cytosol] <-> HCO3- [extracellular] + prostaglandin E1 [cytosol] + S-glutathionyl-2-4-dinitrobenzene [extracellular] | several | - | SLCO1B1 | 14579113, 11076396
HMR_6192 | HCO3- [cytosol] + prostaglandin E1 [extracellular] + S-glutathionyl-ethacrynic acid [cytosol] <-> HCO3- [extracellular] + prostaglandin E1 [cytosol] + S-glutathionyl-ethacrynic acid [extracellular] | several | - | SLCO1B1 | 14579113, 11076396
HMR_6194 | HCO3- [cytosol] + prostaglandin E3 [extracellular] + S-glutathionyl-2-4-dinitrobenzene [cytosol] <-> HCO3- [extracellular] + prostaglandin E3 [cytosol] + S-glutathionyl-2-4-dinitrobenzene [extracellular] | several | - | SLCO1B1 | 14579113, 11076396
HMR_6195 | HCO3- [cytosol] + prostaglandin E3 [extracellular] + S-glutathionyl-ethacrynic acid [cytosol] <-> HCO3- [extracellular] + prostaglandin E3 [cytosol] + S-glutathionyl-ethacrynic acid [extracellular] | several | - | SLCO1B1 | 14579113, 11076396
HMR_6197 | HCO3- [cytosol] + prostaglandin F1alpha [extracellular] + S-glutathionyl-2-4-dinitrobenzene [cytosol] <-> HCO3- [extracellular] + prostaglandin F1alpha [cytosol] + S-glutathionyl-2-4-dinitrobenzene [extracellular] | several | - | SLCO1B1 | 14579113, 11076396
HMR_6198 | HCO3- [cytosol] + prostaglandin F1alpha [extracellular] + S-glutathionyl-ethacrynic acid [cytosol] <-> HCO3- [extracellular] + prostaglandin F1alpha [cytosol] + S-glutathionyl-ethacrynic acid [extracellular] | several | - | SLCO1B1 | 14579113, 11076396
HMR_6200 | HCO3- [cytosol] + prostaglandin F2alpha [extracellular] + S-glutathionyl-2-4-dinitrobenzene [cytosol] <-> HCO3- [extracellular] + prostaglandin F2alpha [cytosol] + S-glutathionyl-2-4-dinitrobenzene [extracellular] | several | - | SLCO1B1 | 14579113, 11076396
HMR_6201 | HCO3- [cytosol] + prostaglandin F2alpha [extracellular] + S-glutathionyl-ethacrynic acid [cytosol] <-> HCO3- [extracellular] + prostaglandin F2alpha [cytosol] + S-glutathionyl-ethacrynic acid [extracellular] | several | - | SLCO1B1 | 14579113, 11076396
HMR_6203 | HCO3- [cytosol] + prostaglandin F2beta [extracellular] + S-glutathionyl-2-4-dinitrobenzene [cytosol] <-> HCO3- [extracellular] + prostaglandin F2beta [cytosol] + S-glutathionyl-2-4-dinitrobenzene [extracellular] | several | - | SLCO1B1 | 14579113, 11076396
HMR_6204 | HCO3- [cytosol] + prostaglandin F2beta [extracellular] + S-glutathionyl-ethacrynic acid [cytosol] <-> HCO3- [extracellular] + prostaglandin F2beta [cytosol] + S-glutathionyl-ethacrynic acid [extracellular] | several | - | SLCO1B1 | 14579113, 11076396
HMR_6206 | HCO3- [cytosol] + prostaglandin G2 [extracellular] + S-glutathionyl-2-4-dinitrobenzene [cytosol] <-> HCO3- [extracellular] + prostaglandin G2 [cytosol] + S-glutathionyl-2-4-dinitrobenzene [extracellular] | several | - | SLCO1B1 | 14579113, 11076396
HMR_6207 | HCO3- [cytosol] + prostaglandin G2 [extracellular] + S-glutathionyl-ethacrynic acid [cytosol] <-> HCO3- [extracellular] + prostaglandin G2 [cytosol] + S-glutathionyl-ethacrynic acid [extracellular] | several | - | SLCO1B1 | 14579113, 11076396
HMR_6209 | HCO3- [cytosol] + prostaglandin H2 [extracellular] + S-glutathionyl-2-4-dinitrobenzene [cytosol] <-> HCO3- [extracellular] + prostaglandin H2 [cytosol] + S-glutathionyl-2-4-dinitrobenzene [extracellular] | several | - | SLCO1B1 | 14579113, 11076396
HMR_6210 | HCO3- [cytosol] + prostaglandin H2 [extracellular] + S-glutathionyl-ethacrynic acid [cytosol] <-> HCO3- [extracellular] + prostaglandin H2 [cytosol] + S-glutathionyl-ethacrynic acid [extracellular] | several | - | SLCO1B1 | 14579113, 11076396
HMR_6212 | HCO3- [cytosol] + prostaglandin I2 [extracellular] + S-glutathionyl-2-4-dinitrobenzene [cytosol] <-> HCO3- [extracellular] + prostaglandin I2 [cytosol] + S-glutathionyl-2-4-dinitrobenzene [extracellular] | several | - | SLCO1B1 | 14579113, 11076396
HMR_6213 | HCO3- [cytosol] + prostaglandin I2 [extracellular] + S-glutathionyl-ethacrynic acid [cytosol] <-> HCO3- [extracellular] + prostaglandin I2 [cytosol] + S-glutathionyl-ethacrynic acid [extracellular] | several | - | SLCO1B1 | 14579113, 11076396
HMR_6221 | GSH [cytosol] + HCO3- [cytosol] + leukotriene A4 [extracellular] <-> GSH [extracellular] + HCO3- [extracellular] + leukotriene A4 [cytosol] | several | - | SLCO2A1 | 11076394, 11076396, 14579113
HMR_6222 | GSH [cytosol] + HCO3- [cytosol] + leukotriene B4 [extracellular] <-> GSH [extracellular] + HCO3- [extracellular] + leukotriene B4 [cytosol] | several | - | SLCO2A1 | 11076394, 11076396, 14579113
HMR_6223 | GSH [cytosol] + HCO3- [cytosol] + leukotriene F4 [extracellular] <-> GSH [extracellular] + HCO3- [extracellular] + leukotriene F4 [cytosol] | several | - | SLCO2A1 | 11076394, 11076396, 14579113
HMR_6224 | GSH [cytosol] + HCO3- [cytosol] + prostaglandin A1 [extracellular] <-> GSH [extracellular] + HCO3- [extracellular] + prostaglandin A1 [cytosol] | several | - | SLCO2A1 | 11076394, 11076396, 14579113
HMR_6225 | GSH [cytosol] + HCO3- [cytosol] + prostaglandin A2 [extracellular] <-> GSH [extracellular] + HCO3- [extracellular] + prostaglandin A2 [cytosol] | several | - | SLCO2A1 | 11076394, 11076396, 14579113
HMR_6226 | GSH [cytosol] + HCO3- [cytosol] + prostaglandin B1 [extracellular] <-> GSH [extracellular] + HCO3- [extracellular] + prostaglandin B1 [cytosol] | several | - | SLCO2A1 | 11076394, 11076396, 14579113
HMR_6227 | GSH [cytosol] + HCO3- [cytosol] + prostaglandin B2 [extracellular] <-> GSH [extracellular] + HCO3- [extracellular] + prostaglandin B2 [cytosol] | several | - | SLCO2A1 | 11076394, 11076396, 14579113
HMR_6228 | GSH [cytosol] + HCO3- [cytosol] + prostaglandin C1 [extracellular] <-> GSH [extracellular] + HCO3- [extracellular] + prostaglandin C1 [cytosol] | several | - | SLCO2A1 | 11076394, 11076396, 14579113
HMR_6229 | GSH [cytosol] + HCO3- [cytosol] + prostaglandin C2 [extracellular] <-> GSH [extracellular] + HCO3- [extracellular] + prostaglandin C2 [cytosol] | several | - | SLCO2A1 | 11076394, 11076396, 14579113
HMR_6230 | GSH [cytosol] + HCO3- [cytosol] + prostaglandin D1 [extracellular] <-> GSH [extracellular] + HCO3- [extracellular] + prostaglandin D1 [cytosol] | several | - | SLCO2A1 | 11076394, 11076396, 14579113
HMR_6231 | GSH [cytosol] + HCO3- [cytosol] + prostaglandin D2 [extracellular] <-> GSH [extracellular] + HCO3- [extracellular] + prostaglandin D2 [cytosol] | several | - | SLCO2A1 | 11076394, 11076396, 14579113
HMR_6232 | GSH [cytosol] + HCO3- [cytosol] + prostaglandin D3 [extracellular] <-> GSH [extracellular] + HCO3- [extracellular] + prostaglandin D3 [cytosol] | several | - | SLCO2A1 | 11076394, 11076396, 14579113
HMR_6233 | GSH [cytosol] + HCO3- [cytosol] + prostaglandin E1 [extracellular] <-> GSH [extracellular] + HCO3- [extracellular] + prostaglandin E1 [cytosol] | several | - | SLCO2A1 | 11076394, 11076396, 14579113
HMR_6234 | GSH [cytosol] + HCO3- [cytosol] + prostaglandin E3 [extracellular] <-> GSH [extracellular] + HCO3- [extracellular] + prostaglandin E3 [cytosol] | several | - | SLCO2A1 | 11076394, 11076396, 14579113
HMR_6235 | GSH [cytosol] + HCO3- [cytosol] + prostaglandin F1alpha [extracellular] <-> GSH [extracellular] + HCO3- [extracellular] + prostaglandin F1alpha [cytosol] | several | - | SLCO2A1 | 11076394, 11076396, 14579113
HMR_6236 | GSH [cytosol] + HCO3- [cytosol] + prostaglandin F2alpha [extracellular] <-> GSH [extracellular] + HCO3- [extracellular] + prostaglandin F2alpha [cytosol] | several | - | SLCO2A1 | 11076394, 11076396, 14579113
HMR_6237 | GSH [cytosol] + HCO3- [cytosol] + prostaglandin F2beta [extracellular] <-> GSH [extracellular] + HCO3- [extracellular] + prostaglandin F2beta [cytosol] | several | - | SLCO2A1 | 11076394, 11076396, 14579113
HMR_6238 | GSH [cytosol] + HCO3- [cytosol] + prostaglandin G2 [extracellular] <-> GSH [extracellular] + HCO3- [extracellular] + prostaglandin G2 [cytosol] | several | - | SLCO2A1 | 11076394, 11076396, 14579113
HMR_6239 | GSH [cytosol] + HCO3- [cytosol] + prostaglandin H2 [extracellular] <-> GSH [extracellular] + HCO3- [extracellular] + prostaglandin H2 [cytosol] | several | - | SLCO2A1 | 11076394, 11076396, 14579113
HMR_6240 | GSH [cytosol] + HCO3- [cytosol] + prostaglandin I2 [extracellular] <-> GSH [extracellular] + HCO3- [extracellular] + prostaglandin I2 [cytosol] | several | - | SLCO2A1 | 11076394, 11076396, 14579113
Resistance-Nodulation-Cell Division (Rnd) Tcdb:2.A.60.1.2 | GSH [cytosol] + HCO3- [cytosol] + 10-HETE [extracellular] <-> 10-HETE [cytosol] + GSH [extracellular] + HCO3- [extracellular] | several | - | SLCO2A1 | 11076394, 11076396, 14579113
Organic Anion Transporter 5 Utilized Transport | 10-HETE [extracellular] <-> 10-HETE [cytosol] | several | - | SLC22A10 | 11023036, 12739169, 12856180, 12883891, 1554704, 18021224, 4553030, 793184, 8725559, 8781017
Bicarbonate Transport (HCl/ (Hcl/NaHCO3 Exchange) | chloride [cytosol] + H+ [cytosol] + HCO3- [extracellular] + Na+ [extracellular] <-> chloride [extracellular] + H+ [extracellular] + HCO3- [cytosol] + Na+ [cytosol] | several | - | SLC4A8 or SLC4A10 | 14722772
HMR_4956 | 2 chloride [extracellular] + K+ [extracellular] + Na+ [extracellular] -> 2 chloride [cytosol] + K+ [cytosol] + Na+ [cytosol] | several | - | SLC12A2 or SLC12A1 | 12739168, 8640224
HMR_5990 | chloride [cytosol] + K+ [cytosol] -> chloride [extracellular] + K+ [extracellular] | several | - | SLC12A7 or SLC12A4 or SLC12A5 or SLC12A6 | 12739168, 8663127
HMR_5454 | chloride [extracellular] + 2 Na+ [extracellular] + taurine [extracellular] -> chloride [cytosol] + 2 Na+ [cytosol] + taurine [cytosol] | several | - | SLC6A6 | 12719981
Betaine Transport by Bgt | betaine [extracellular] + chloride [extracellular] + Na+ [extracellular] <-> betaine [cytosol] + chloride [cytosol] + Na+ [cytosol] | several | - | SLC6A12 | -
GABA Transport by Bgt | 4-aminobutyrate [extracellular] + chloride [extracellular] + Na+ [extracellular] <-> 4-aminobutyrate [cytosol] + chloride [cytosol] + Na+ [cytosol] | several | - | SLC6A12 | -
HMR_7738 | 3 4-aminobutyrate [cytosol] + ATP [cytosol] + H2O [cytosol] -> 3 4-aminobutyrate [extracellular] + ADP [cytosol] + Pi [cytosol] | several | - | SLC32A1 | -
HMR_4691 | 4-aminobutyrate [extracellular] + 2 Na+ [extracellular] -> 4-aminobutyrate [cytosol] + 2 Na+ [cytosol] | several | - | SLC6A13 or SLC6A12 or SLC6A11 or SLC6A1 | -
GABA Secretion via Secretory Vesicle (ATP Driven) | 4-aminobutyrate [cytosol] + ATP [cytosol] + H2O [cytosol] -> 4-aminobutyrate [extracellular] + ADP [cytosol] + H+ [cytosol] + Pi [cytosol] | several | - | SLC32A1 | 12750892, 15383652
HMR_8354 | 4-aminobutyrate [extracellular] + H+ [extracellular] -> 4-aminobutyrate [cytosol] + H+ [cytosol] | several | - | SLC36A1 | -
HMR 9604 | 4-aminobutyrate [extracellular] + 2 chloride [extracellular] + 3 Na+ [extracellular] -> 4-aminobutyrate [cytosol] + 2 chloride [cytosol] + 3 Na+ [cytosol] | several | - | SLC6A12 | -
2-Methylbutyrylglycine Transport, Extracellular | chloride [cytosol] + 3 Na+ [cytosol] + 2-methylbutyrylglycine [cytosol] <-> chloride [extracellular] + 3 Na+ [extracellular] + 2-methylbutyrylglycine [extracellular] | several | - | SLC6A5 | 16899062, 2345678, 15817498, 12719981
HMR_5455 | chloride [extracellular] + glycine [extracellular] + 2 Na+ [extracellular] -> chloride [cytosol] + glycine [cytosol] + 2 Na+ [cytosol] | several | - | SLC6A9 or SLC6A14 | 12719981
3-Methyl-Crotonyl-Glycine Transport, Extracellular | chloride [cytosol] + 3 Na+ [cytosol] + 3-methylcrotonoylglycine [cytosol] <-> chloride [extracellular] + 3 Na+ [extracellular] + 3-methylcrotonoylglycine [extracellular] | several | - | SLC6A5 | 20649585, 12719981
HMR_5457 | chloride [extracellular] + glycine [extracellular] + 3 Na+ [extracellular] -> chloride [cytosol] + glycine [cytosol] + 3 Na+ [cytosol] | several | - | SLC6A5 | -
Isovalerylglycine Transport, Extracellular | chloride [cytosol] + 3 Na+ [cytosol] + isovalerylglycine [cytosol] <-> chloride [extracellular] + 3 Na+ [extracellular] + isovalerylglycine [extracellular] | several | - | SLC6A5 | 20649585, 12719981
HMR_6058 | chloride [extracellular] -> chloride [cytosol] | several | - | SLC26A7 or SLC26A9 | 12811560
HMR_6524 | chloride [extracellular] + Na+ [extracellular] -> chloride [cytosol] + Na+ [cytosol] | several | - | SLC12A3 | -
HMR_6525 | chloride [extracellular] + HCO3- [cytosol] -> chloride [cytosol] + HCO3- [extracellular] | several | - | SLC4A1 or CELSR3 or SLC26A4 or SLC26A3 or SLC4A9 or SLC4A3 or SLC4A2 | -
Folate Transport by OATP | folate [extracellular] + HCO3- [cytosol] <-> folate [cytosol] + HCO3- [extracellular] | several | - | SLCO1A2 or SLCO1B1 | -
HMR_7684 | folate [cytosol] + hydroxide [extracellular] <-> folate [extracellular] + hydroxide [cytosol] | several | - | SLC19A1 | 9602167
HMR_5007 | folate [extracellular] -> folate [cytosol] | several | - | FOLR1 or FOLR3 or FOLR2 | 14739191, 14977409, 14998787, 16109384, 16171773, 16750224
HMR_5006 | folate [cytosol] -> folate [mitochondria] | several | - | - | 14739191, 14977409, 14998787, 16109384, 16171773, 16750224
Folate Transport via Anion Antiport | folate [extracellular] + H2O [cytosol] <-> folate [cytosol] + H2O [extracellular] | several | 3.1.3.11 | SLC19A1 | 11375437, 14770311
Folate Transport by Oat1 | AKG [cytosol] + folate [extracellular] + Na+ [extracellular] <-> AKG [extracellular] + folate [cytosol] + Na+ [cytosol] | several | - | SLC22A6 | -
HMR_4933 | AKG [extracellular] + Na+ [extracellular] -> AKG [cytosol] + Na+ [cytosol] | several | - | SLC25A19 | 11287335, 11327718
HMR_6014 | AKG [cytosol] + pyruvate [extracellular] <-> AKG [extracellular] + pyruvate [cytosol] | several | - | SLC16A8 or SLC16A6 or SLC16A7 or SLC16A3 or SLC16A1 or SLC16A4 or SLC16A5 | 12739169
HMR_5992 | AKG [extracellular] + 3 Na+ [extracellular] -> AKG [cytosol] + 3 Na+ [cytosol] | several | - | SLC13A3 | 12739168, 12915942
HMR_6022 | acetate [extracellular] + AKG [cytosol] <-> acetate [cytosol] + AKG [extracellular] | several | - | SLC16A8 or SLC16A6 or SLC16A7 or SLC16A3 or SLC16A1 or SLC16A4 or SLC16A5 | 12739169
HMR_6001 | acetate [cytosol] + acetoacetate [extracellular] <-> acetate [extracellular] + acetoacetate [cytosol] | several | - | SLC16A8 or SLC16A6 or SLC16A7 or SLC16A3 or SLC16A1 or SLC16A4 or SLC16A5 | 12739169
HMR_4935 | acetate [extracellular] + H+ [extracellular] -> acetate [cytosol] + H+ [cytosol] | several | - | SLC16A8 or SLC16A6 or SLC16A7 or SLC16A3 or SLC16A1 or SLC16A4 or SLC16A5 | 12107270, 12739169, 12829793, 17173541, 17245649, 18305372, 18375207, 8476015, 8557697, 9651205, 9786900
HMR_6008 | 2-hydroxybutyrate [cytosol] + acetate [extracellular] <-> 2-hydroxybutyrate [extracellular] + acetate [cytosol] | several | - | SLC16A8 or SLC16A6 or SLC16A7 or SLC16A3 or SLC16A1 or SLC16A4 or SLC16A5 | 12739169
HMR_6006 | 2-hydroxybutyrate [cytosol] + acetoacetate [extracellular] <-> 2-hydroxybutyrate [extracellular] + acetoacetate [cytosol] | several | - | SLC16A8 or SLC16A6 or SLC16A7 or SLC16A3 or SLC16A1 or SLC16A4 or SLC16A5 | 12739169
HMR_6007 | 2-hydroxybutyrate [cytosol] + pyruvate [extracellular] <-> 2-hydroxybutyrate [extracellular] + pyruvate [cytosol] | several | - | SLC16A8 or SLC16A6 or SLC16A7 or SLC16A3 or SLC16A1 or SLC16A4 or SLC16A5 | 12739169
HMR_6009 | 2-hydroxybutyrate [cytosol] + formate [extracellular] <-> 2-hydroxybutyrate [extracellular] + formate [cytosol] | several | - | SLC16A8 or SLC16A6 or SLC16A7 or SLC16A3 or SLC16A1 or SLC16A4 or SLC16A5 | 12739169
HMR_6010 | 2-hydroxybutyrate [cytosol] + propanoate [extracellular] <-> 2-hydroxybutyrate [extracellular] + propanoate [cytosol] | several | - | SLC16A8 or SLC16A6 or SLC16A7 or SLC16A3 or SLC16A1 or SLC16A4 or SLC16A5 | 12739169
HMR_6011 | 2-hydroxybutyrate [cytosol] + L-lactate [extracellular] <-> 2-hydroxybutyrate [extracellular] + L-lactate [cytosol] | several | - | SLC16A8 or SLC16A6 or SLC16A7 or SLC16A3 or SLC16A1 or SLC16A4 or SLC16A5 | 12739169
HMR_6012 | 2-hydroxybutyrate [cytosol] + butyrate [extracellular] <-> 2-hydroxybutyrate [extracellular] + butyrate [cytosol] | several | - | SLC16A8 or SLC16A6 or SLC16A7 or SLC16A3 or SLC16A1 or SLC16A4 or SLC16A5 | 12739169
HMR_6013 | 2-hydroxybutyrate [cytosol] + retinoate [extracellular] <-> 2-hydroxybutyrate [extracellular] + retinoate [cytosol] | several | - | SLC16A8 or SLC16A6 or SLC16A7 or SLC16A3 or SLC16A1 or SLC16A4 or SLC16A5 | 12739169
HMR_6030 | 2-hydroxybutyrate [cytosol] + AKG [extracellular] <-> 2-hydroxybutyrate [extracellular] + AKG [cytosol] | several | - | SLC16A8 or SLC16A6 or SLC16A7 or SLC16A3 or SLC16A1 or SLC16A4 or SLC16A5 | 12739169
HMR_6054 | (R)-3-hydroxybutanoate [cytosol] + 2-hydroxybutyrate [extracellular] <-> (R)-3-hydroxybutanoate [extracellular] + 2-hydroxybutyrate [cytosol] | several | - | SLC16A8 or SLC16A6 or SLC16A7 or SLC16A3 or SLC16A1 or SLC16A4 or SLC16A5 | 12739169
HMR_5018 | (R)-3-hydroxybutanoate [extracellular] + H+ [extracellular] -> (R)-3-hydroxybutanoate [cytosol] + H+ [cytosol] | several | - | SLC16A8 or SLC16A6 or SLC16A7 or SLC16A3 or SLC16A1 or SLC16A4 or SLC16A5 | 12739169, 18305372
HMR_6021 | (R)-3-hydroxybutanoate [cytosol] + pyruvate [extracellular] <-> (R)-3-hydroxybutanoate [extracellular] + pyruvate [cytosol] | several | - | SLC16A8 or SLC16A6 or SLC16A7 or SLC16A3 or SLC16A1 or SLC16A4 or SLC16A5 | 12739169
HMR_6029 | (R)-3-hydroxybutanoate [cytosol] + AKG [extracellular] <-> (R)-3-hydroxybutanoate [extracellular] + AKG [cytosol] | several | - | SLC16A8 or SLC16A6 or SLC16A7 or SLC16A3 or SLC16A1 or SLC16A4 or SLC16A5 | 12739169
HMR_6036 | (R)-3-hydroxybutanoate [cytosol] + acetate [extracellular] <-> (R)-3-hydroxybutanoate [extracellular] + acetate [cytosol] | several | - | SLC16A8 or SLC16A6 or SLC16A7 or SLC16A3 or SLC16A1 or SLC16A4 or SLC16A5 | 12739169
HMR_6041 | (R)-3-hydroxybutanoate [cytosol] + formate [extracellular] <-> (R)-3-hydroxybutanoate [extracellular] + formate [cytosol] | several | - | SLC16A8 or SLC16A6 or SLC16A7 or SLC16A3 or SLC16A1 or SLC16A4 or SLC16A5 | 12739169
HMR_6045 | (R)-3-hydroxybutanoate [cytosol] + propanoate [extracellular] <-> (R)-3-hydroxybutanoate [extracellular] + propanoate [cytosol] | several | - | SLC16A8 or SLC16A6 or SLC16A7 or SLC16A3 or SLC16A1 or SLC16A4 or SLC16A5 | 12739169
HMR_6047 | (R)-3-hydroxybutanoate [cytosol] + acetoacetate [extracellular] <-> (R)-3-hydroxybutanoate [extracellular] + acetoacetate [cytosol] | several | - | SLC16A8 or SLC16A6 or SLC16A7 or SLC16A3 or SLC16A1 or SLC16A4 or SLC16A5 | 12739169
HMR_6050 | (R)-3-hydroxybutanoate [cytosol] + L-lactate [extracellular] <-> (R)-3-hydroxybutanoate [extracellular] + L-lactate [cytosol] | several | - | SLC16A8 or SLC16A6 or SLC16A7 or SLC16A3 or SLC16A1 or SLC16A4 or SLC16A5 | 12739169
HMR_6052 | (R)-3-hydroxybutanoate [cytosol] + butyrate [extracellular] <-> (R)-3-hydroxybutanoate [extracellular] + butyrate [cytosol] | several | - | SLC16A8 or SLC16A6 or SLC16A7 or SLC16A3 or SLC16A1 or SLC16A4 or SLC16A5 | 12739169
HMR_6053 | (R)-3-hydroxybutanoate [cytosol] + retinoate [extracellular] <-> (R)-3-hydroxybutanoate [extracellular] + retinoate [cytosol] | several | - | SLC16A8 or SLC16A6 or SLC16A7 or SLC16A3 or SLC16A1 or SLC16A4 or SLC16A5 | 12739169
HMR_6005 | acetoacetate [cytosol] + retinoate [extracellular] <-> acetoacetate [extracellular] + retinoate [cytosol] | several | - | SLC16A8 or SLC16A6 or SLC16A7 or SLC16A3 or SLC16A1 or SLC16A4 or SLC16A5 | 12739169
HMR_4976 | acetoacetate [extracellular] + H+ [extracellular] -> acetoacetate [cytosol] + H+ [cytosol] | several | - | SLC16A8 or SLC16A6 or SLC16A7 or SLC16A3 or SLC16A1 or SLC16A4 or SLC16A5 | 12107270, 12739169, 12829793, 17173541, 17245649, 18305372, 18375207, 8476015, 8557697, 9786900
HMR_6000 | acetoacetate [cytosol] + pyruvate [extracellular] <-> acetoacetate [extracellular] + pyruvate [cytosol] | several | - | SLC16A8 or SLC16A6 or SLC16A7 or SLC16A3 or SLC16A1 or SLC16A4 or SLC16A5 | 12739169
HMR_6002 | acetoacetate [cytosol] + formate [extracellular] <-> acetoacetate [extracellular] + formate [cytosol] | several | - | SLC16A8 or SLC16A6 or SLC16A7 or SLC16A3 or SLC16A1 or SLC16A4 or SLC16A5 | 12739169
HMR_6003 | acetoacetate [cytosol] + propanoate [extracellular] <-> acetoacetate [extracellular] + propanoate [cytosol] | several | - | SLC16A8 or SLC16A6 or SLC16A7 or SLC16A3 or SLC16A1 or SLC16A4 or SLC16A5 | 12739169
HMR_6004 | acetoacetate [extracellular] + L-lactate [cytosol] <-> acetoacetate [cytosol] + L-lactate [extracellular] | several | - | SLC16A8 or SLC16A6 or SLC16A7 or SLC16A3 or SLC16A1 or SLC16A4 or SLC16A5 | 12739169
HMR_6025 | acetoacetate [extracellular] + AKG [cytosol] <-> acetoacetate [cytosol] + AKG [extracellular] | several | - | SLC16A8 or SLC16A6 or SLC16A7 or SLC16A3 or SLC16A1 or SLC16A4 or SLC16A5 | 12739169
HMR_6046 | acetoacetate [cytosol] + butyrate [extracellular] <-> acetoacetate [extracellular] + butyrate [cytosol] | several | - | SLC16A8 or SLC16A6 or SLC16A7 or SLC16A3 or SLC16A1 or SLC16A4 or SLC16A5 | 12739169
HMR_0155 | butyrate [extracellular] <-> butyrate [cytosol] | several | - | SLC27A6 or FABP3 or SLC27A1 or CD36 or SLC27A3 or FABP2 or FABP1 or FABP7 or FABP5 or SLC27A4 or FABP6 or FABP4 or FABP12 or FABP9 | -
HMR_6019 | butyrate [cytosol] + pyruvate [extracellular] <-> butyrate [extracellular] + pyruvate [cytosol] | several | - | SLC16A8 or SLC16A6 or SLC16A7 or SLC16A3 or SLC16A1 or SLC16A4 or SLC16A5 | 12739169
HMR_6027 | AKG [cytosol] + butyrate [extracellular] <-> AKG [extracellular] + butyrate [cytosol] | several | - | SLC16A8 or SLC16A6 or SLC16A7 or SLC16A3 or SLC16A1 or SLC16A4 or SLC16A5 | 12739169
HMR_6023 | AKG [cytosol] + formate [extracellular] <-> AKG [extracellular] + formate [cytosol] | several | - | SLC16A8 or SLC16A6 or SLC16A7 or SLC16A3 or SLC16A1 or SLC16A4 or SLC16A5 | 12739169
HMR_6024 | AKG [cytosol] + propanoate [extracellular] <-> AKG [extracellular] + propanoate [cytosol] | several | - | SLC16A8 or SLC16A6 or SLC16A7 or SLC16A3 or SLC16A1 or SLC16A4 or SLC16A5 | 12739169
HMR_6026 | AKG [cytosol] + L-lactate [extracellular] <-> AKG [extracellular] + L-lactate [cytosol] | several | - | SLC16A8 or SLC16A6 or SLC16A7 or SLC16A3 or SLC16A1 or SLC16A4 or SLC16A5 | 12739169
HMR_6028 | AKG [cytosol] + retinoate [extracellular] <-> AKG [extracellular] + retinoate [cytosol] | several | - | SLC16A8 or SLC16A6 or SLC16A7 or SLC16A3 or SLC16A1 or SLC16A4 or SLC16A5 | 12739169
Transport of Kynurenic Acid | AKG [cytosol] + 4-hydroxy-2-quinolinecarboxylic acid [extracellular] <-> 4-hydroxy-2-quinolinecarboxylic acid [cytosol] + AKG [extracellular] | several | - | SLC22A8 or SLC22A6 | -
Transport of Homovanillate by Oat3 | AKG [extracellular] + homovanillate [cytosol] <-> AKG [cytosol] + homovanillate [extracellular] | several | - | SLC22A8 | 11967025, 12679720, 21865262
HMR 9623 | AKG [cytosol] + dehydroepiandrosterone sulfate [extracellular] -> AKG [extracellular] + dehydroepiandrosterone sulfate [cytosol] | several | - | SLC22A7 or SLC22A11 | -
Transport of 3-Hydroxy-Glutarate, Extracellular, Antiport | AKG [extracellular] + 3-Hydroxy-Glutarate [cytosol] <-> AKG [cytosol] + 3-Hydroxy-Glutarate [extracellular] | several | - | SLC22A8 | -
HMR 9624 | AKG [cytosol] + estrone 3-sulfate [extracellular] -> AKG [extracellular] + estrone 3-sulfate [cytosol] | several | - | SLC22A7 or SLC22A11 | -
Transport of 2-Hydroxy-Glutarate, Extracellular, Antiport | AKG [extracellular] + 2-Hydroxy-Glutarate [cytosol] <-> AKG [cytosol] + 2-Hydroxy-Glutarate [extracellular] | several | - | SLC22A8 | -
HMR_8022 | AKG [cytosol] + L-2-aminoadipate [mitochondria] <-> AKG [mitochondria] + L-2-aminoadipate [cytosol] | several | - | SLC25A21 | -
HMR_4237 | 2-oxoadipate [cytosol] + AKG [mitochondria] <-> 2-oxoadipate [mitochondria] + AKG [cytosol] | several | - | SLC25A21 | 14598172
HMR_4851 | AKG [cytosol] + succinate [mitochondria] <-> AKG [mitochondria] + succinate [cytosol] | several | - | SLC25A10 | 14598172, 17173541, 18406340, 10585886, 4424886, 4441366, 5099217, 8329439
HMR_4852 | AKG [cytosol] + malate [mitochondria] <-> AKG [mitochondria] + malate [cytosol] | several | - | SLC25A11 | 14598172, 17173541, 18406340, 10585886, 4424886, 4441366, 5099217, 8329439
HMR_6286 | AKG [mitochondria] + citrate [cytosol] + H+ [cytosol] -> AKG [cytosol] + citrate [mitochondria] + H+ [mitochondria] | several | - | SLC25A1 | 14598172
HMR_6330 | AKG [cytosol] + Pi [mitochondria] <-> AKG [mitochondria] + Pi [cytosol] | several | - | SLC25A10 | 14598172, 10585886, 4424886, 4441366, 5099217, 8329439
HMR_6289 | AKG [mitochondria] + H+ [cytosol] + isocitrate [cytosol] -> AKG [cytosol] + H+ [mitochondria] + isocitrate [mitochondria] | several | - | SLC25A1 | 14598172
HMR_6391 | AKG [cytosol] + GSH [mitochondria] <-> AKG [mitochondria] + GSH [cytosol] | several | - | SLC25A11 | 15845418
HMR_6293 | AKG [mitochondria] + cis-aconitate [cytosol] + H+ [cytosol] -> AKG [cytosol] + cis-aconitate [mitochondria] + H+ [mitochondria] | several | - | SLC25A1 | 14598172
HMR_0713 | AKG [cytosol] + isocitrate [peroxisome] -> AKG [peroxisome] + isocitrate [cytosol] | several | - | HIF1A | 16919238, 14598172, 18406340, 8132483, 17173541
HMR_4972 | citrate [cytosol] + isocitrate [mitochondria] <-> citrate [mitochondria] + isocitrate [cytosol] | several | - | SLC25A1 | 14598172

Subsystem: Transport reactions